Steroid biosynthesis in Saccharomyces cerevisiae S288C
Subsystem of Model Exported from COBRA Toolbox (hongzhonglu/yeast_GEM_multi_omics_analysis), a genome-scale metabolic model of Saccharomyces cerevisiae S288C. It holds 20 reactions and 16 genes.

1. acyl-CoA:sterol acyltransferase (oleoyl-CoA:ergosterol), ER membrane (r_0127)
   oleoyl-CoA + ergosterol => CoA + ergosteryl oleate  (cytoplasm)
   Genes: ARE1 [YCR048W] or ARE2 [YNR019W]
   Note: rxnDirection curated (PR #227)

2. C-s24 sterol reductase (r_0244)
   ergosta-5,7,22,24(28)-tetraen-3beta-ol + H+ + NADPH => ergosterol + NADP(+)  (cytoplasm)
   Genes: ERG4 [YGL012W]

3. lanosterol synthase (r_0698)
   (S)-2,3-epoxysqualene => lanosterol  (cytoplasm)
   Genes: ERG7 [YHR072W]

4. cytochrome P450 lanosterol 14-alpha-demethylase (NADP) (r_0317)
   2 H+ + lanosterol + 3 NADPH + 3 oxygen => 4,4-dimethyl-5alpha-cholesta-8,14,24-trien-3beta-ol + formate + 4 H2O + 3 NADP(+)  (cytoplasm)
   Genes: ERG11 [YHR007C] and NCP1 [YHR042W]

5. C-14 sterol reductase (r_0231)
   4,4-dimethyl-5alpha-cholesta-8,14,24-trien-3beta-ol + H+ + NADPH => 14-demethyllanosterol + NADP(+)  (cytoplasm)
   Genes: ERG24 [YNL280C]

6. C-4 sterol methyl oxidase (4,4-dimethylzymosterol) (r_0241)
   14-demethyllanosterol + 5 H+ + 3 oxygen + 6 Ferrocytochrome b5 => 4beta-methylzymosterol-4alpha-carboxylic acid + 4 H2O + 6 Ferricytochrome b5  (cytoplasm)
   Genes: ERG25 [YGR060W]
   Note: model.S(601,217) curated (PR #222)

7. C-3 sterol dehydrogenase (4-methylzymosterol) (r_0235)
   4beta-methylzymosterol-4alpha-carboxylic acid + NAD => 3-dehydro-4-methylzymosterol + CO2 + NADH  (cytoplasm)
   Genes: ERG26 [YGL001C]
   Note: model.S(601,211) curated (PR #222)

8. C-3 sterol keto reductase (4-methylzymosterol) (r_0236)
   3-dehydro-4-methylzymosterol + H+ + NADPH => 4alpha-methylzymosterol + NADP(+)  (cytoplasm)
   Genes: ERG27 [YLR100W]

9. C-4 methyl sterol oxidase (r_0238)
   4alpha-methylzymosterol + H+ + NADPH + oxygen => H2O + NADP(+) + zymosterol intermediate 1a  (cytoplasm)
   Genes: ERG25 [YGR060W]

10. C-3 sterol dehydrogenase (r_0234)
   NADP(+) + zymosterol intermediate 1c => CO2 + NADPH + zymosterol intermediate 2  (cytoplasm)
   Genes: ERG26 [YGL001C]
   Note: model.S(601,210) curated (PR #222)

11. C-3 sterol keto reductase (zymosterol) (r_0237)
   H+ + NADPH + zymosterol intermediate 2 => NADP(+) + zymosterol  (cytoplasm)
   Genes: ERG27 [YLR100W]

12. S-adenosyl-methionine delta-24-sterol-c-methyltransferase (r_0986)
   S-adenosyl-L-methionine + zymosterol => fecosterol + H+ + S-adenosyl-L-homocysteine  (cytoplasm)
   Genes: ERG6 [YML008C]

13. C-8 sterol isomerase (r_0243)
   fecosterol => episterol  (cytoplasm)
   Genes: ERG2 [YMR202W]

14. C-5 sterol desaturase (r_0242)
   episterol + H+ + NADPH + oxygen => ergosta-5,7,24(28)-trien-3beta-ol + 2 H2O + NADP(+)  (cytoplasm)
   Genes: ERG3 [YLR056W]

15. C-22 sterol desaturase (NADP) (r_0233)
   ergosta-5,7,24(28)-trien-3beta-ol + H+ + NADPH + oxygen => ergosta-5,7,22,24(28)-tetraen-3beta-ol + 2 H2O + NADP(+)  (cytoplasm)
   Genes: ERG5 [YMR015C]

16. cholestenol delta-isomerase, lumped reaction (r_1682)
   oxygen + S-adenosyl-L-methionine + zymosterol => ergosta-5,7,22,24(28)-tetraen-3beta-ol + H+ + 2 H2O + S-adenosyl-L-homocysteine  (cytoplasm)

17. C-4 methyl sterol oxidase (r_0239)
   H+ + NADPH + oxygen + zymosterol intermediate 1a => 2 H2O + NADP(+) + zymosterol intermediate 1b  (cytoplasm)
   Genes: ERG25 [YGR060W]

18. C-4 methyl sterol oxidase (r_0240)
   NADPH + oxygen + zymosterol intermediate 1b => H2O + NADP(+) + zymosterol intermediate 1c  (cytoplasm)
   Genes: ERG25 [YGR060W]
   Note: model.S(601,216) curated (PR #222)

19. squalene epoxidase (NADP) (r_1011)
   H+ + NADPH + oxygen + squalene => (S)-2,3-epoxysqualene + H2O + NADP(+)  (cytoplasm)
   Genes: ERG1 [YGR175C]

20. squalene synthase (r_1012)
   2 farnesyl diphosphate + H+ + NADPH => 2 diphosphate + NADP(+) + squalene  (cytoplasm)
   Genes: ERG9 [YHR190W]

Genes: ARE1, ARE2, ERG24, ERG5, ERG26, ERG27, ERG25, ERG3, ERG2, ERG4, ERG11, NCP1, ERG7, ERG6, ERG1, ERG9